Organism: Escherichia coli
Category: Metabolite Pathway / Metabolic
Propagated by homology from SMP0650343

Description
The biosynthesis of ursocholic acid, a secondary bile acid, is closely associated with the enzymatic activities encoded by the hdh operon in Clostridium absonum. This operon includes two contiguous genes: hdhA, encoding the 7α-hydroxysteroid dehydrogenase (7α-HSDH), and hdhB, coding for the 7β-hydroxysteroid dehydrogenase (7β-HSDH). The process begins with the enzyme 7α-HSDH, which catalyzes the oxidation of cholic acid (CA) at the 7α-hydroxy position, converting it into a 7-keto intermediate. Subsequently, the 7β-HSDH reduces this keto intermediate, but in a stereoselective manner that introduces a 7β-hydroxy group, resulting in the formation of ursocholic acid. The operon appears to be co-regulated, facilitating a coordinated response to bile acids, with promoter and regulatory sequences identified upstream of hdhA and hdhB. The biosynthetic pathway mediated by this operon exemplifies a stereospecific transformation that alters the aromatic configuration of bile acids, enabling bacteria like C. absonum to produce functionally diverse secondary bile acids such as ursocholic acid, which play pivotal roles in host-microbiome interactions and possess potential therapeutic properties.

Pathway: 3α,5α,7β,11α,23α,28α-hexahydroxy-Isoursodeoxycholate secondary bile acid biosynthesis (hdh operon) (SMP0690108)